One subsystem of KBase model GCF_001676765.1, a genome-scale metabolic model of Mesorhizobium loti NZP2037: 5 reactions and 10 genes.
The model file names no subsystems; reactions are grouped by the subsystem or pathway that their identifiers have in BiGG, VMH, KEGG or MetaCyc, so a group may be only a fragment of its pathway.

- ATP + Glycine + gamma-Glutamylcysteine -> ADP + Phosphate + GSH + H+ in the cytosol. gamma-L-Glutamyl-L-cysteine:glycine ligase (ADP-forming) (EC 6.3.2.3), encoded by A9174_RS03585.
- H2O + GSH <-> L-Glutamate + Cys-Gly in the cytosol. glutathione gamma-glutamylaminopeptidase (EC 2.3.2.2, 3.4.19.13), encoded by A9174_RS33125 and A9174_RS03275.
- ATP + L-Glutamate + L-Cysteine -> ADP + Phosphate + H+ + gamma-Glutamylcysteine in the cytosol. L-Glutamate:L-cysteine gamma-ligase (ADP-forming) (EC 6.3.2.2), encoded by A9174_RS14330.
- H2O + Cys-Gly <-> Glycine + L-Cysteine in the cytosol. L-cysteinylglycine dipeptidase (EC 3.4.11.1, 3.4.11.2, 3.4.11.23), encoded by A9174_RS21170 or (A9174_RS26950 and A9174_RS22590) or A9174_RS27590 or A9174_RS33535.
- NADP + 2 GSH <-> NADPH + H+ + Oxidized glutathione in the cytosol. glutathione:NADP+ oxidoreductase (EC 1.6.4.2, 1.8.1.7), encoded by A9174_RS22915.

Subsystem: Glutathione metabolism